Pentose phosphate pathway in Saccharomyces cerevisiae S288C
Subsystem of The Consensus Genome-Scale Metabolic Model of Yeast (hongzhonglu/digital_cell_course), a genome-scale metabolic model of Saccharomyces cerevisiae S288C. It holds 13 reactions and 19 genes.

1. phosphoglucomutase (r_0888), EC 5.4.2.2
   D-glucose 6-phosphate <-> D-glucose 1-phosphate  (cytoplasm)
   Genes: PGM2 [YMR105C] or PGM1 [YKL127W]
   Evidence: PMID 18042468, 8119301

2. phosphopentomutase (r_0907), EC 5.4.2.2, 5.4.2.7
   alpha-D-ribose 1-phosphate(2-) <-> ribose-5-phosphate  (cytoplasm)
   Genes: PGM1 [YKL127W] or PGM2 [YMR105C] or PRM15 [YMR278W]

3. phosphoribosylpyrophosphate synthetase (r_0916), EC 2.7.6.1
   ATP + ribose-5-phosphate -> AMP + H+ + PRPP  (cytoplasm)
   Genes: (PRS1 [YKL181W] and PRS2 [YER099C]) or (PRS1 [YKL181W] and PRS3 [YHL011C]) or (PRS1 [YKL181W] and PRS4 [YBL068W]) or (PRS2 [YER099C] and PRS5 [YOL061W]) or (PRS4 [YBL068W] and PRS5 [YOL061W])
   Evidence: PMID 10212224

4. ribose-5-phosphate isomerase (r_0982), EC 5.3.1.6
   D-ribulose 5-phosphate <-> ribose-5-phosphate  (cytoplasm)
   Genes: RKI1 [YOR095C]
   Evidence: PMID 9763699

5. transketolase 1 (r_1049), EC 2.2.1.1
   D-xylulose 5-phosphate + ribose-5-phosphate <-> glyceraldehyde 3-phosphate + sedoheptulose 7-phosphate  (cytoplasm)
   Genes: TKL2 [YBR117C] or TKL1 [YPR074C]
   Evidence: PMID 8268320

6. transaldolase (r_1048), EC 2.2.1.2
   glyceraldehyde 3-phosphate + sedoheptulose 7-phosphate <-> D-erythrose 4-phosphate + D-fructose 6-phosphate  (cytoplasm)
   Genes: NQM1 [YGR043C] or TAL1 [YLR354C]
   Evidence: PMID 8300619

7. transketolase 2 (r_1050), EC 2.2.1.1
   D-erythrose 4-phosphate + D-xylulose 5-phosphate <-> D-fructose 6-phosphate + glyceraldehyde 3-phosphate  (cytoplasm)
   Genes: TKL2 [YBR117C] or TKL1 [YPR074C]

8. D-Gluconate:NADP+ 5-oxidoreductase (r_4384), EC 1.1.1.-, 1.1.1.69
   H+ + NADPH + 5-dehydro-D-gluconate -> NADP(+) + D-gluconate  (cytoplasm)
   Note: added after the Biolog update (PR #149); rhea:23936;5-dehydro-D-gluconate_C Source

9. glucose 6-phosphate dehydrogenase (r_0466), EC 1.1.1.49
   D-glucose 6-phosphate + NADP(+) -> 6-O-phosphono-D-glucono-1,5-lactone + H+ + NADPH  (cytoplasm)
   Genes: ZWF1 [YNL241C]
   Evidence: PMID 2269430

10. 6-phosphogluconolactonase (r_0091), EC 3.1.1.31
   6-O-phosphono-D-glucono-1,5-lactone + H2O -> 6-phospho-D-gluconate + H+  (cytoplasm)
   Genes: SOL4 [YGR248W] or SOL3 [YHR163W]
   Evidence: PMID 14454532

11. phosphogluconate dehydrogenase (r_0889), EC 1.1.1.44
   6-phospho-D-gluconate + NADP(+) -> CO2 + D-ribulose 5-phosphate + NADPH  (cytoplasm)
   Genes: GND2 [YGR256W] or GND1 [YHR183W]
   Evidence: PMID 24626

12. ribulose 5-phosphate 3-epimerase (r_0984), EC 5.1.3.1
   D-ribulose 5-phosphate <-> D-xylulose 5-phosphate  (cytoplasm)
   Genes: RPE1 [YJL121C]
   Evidence: PMID 9032985

13. 6-phosphogluconate phosphatase (r_4567), EC 3.1.3.-, 3.1.3.2, 3.1.3.29
   6-phospho-D-gluconate + H2O -> phosphate + D-gluconate  (cytoplasm)
   Note: metabolites observed in metabolomics data (PR #156) | model.S(610,3928) curated (PR #222)

Genes: SOL4, SOL3, ZWF1, PGM2, PGM1, GND2, GND1, PRM15, PRS1, PRS2, PRS3, PRS4, PRS5, RKI1, RPE1, NQM1, TAL1, TKL2, TKL1